One subsystem of Generated from BioCyc Pathway/Genome Database (AgileBioFoundry/synelcyc), a genome-scale metabolic model of an organism or community that the file does not name: 3 reactions and 2 genes.

1. RXN-16909
   hydrogen carbonate + ATP -> carboxyphosphate + ADP  (CCO-CYTOSOL)
   Genes: SYNPCC7942_2122 and SYNPCC7942_0711

2. RXN-16910
   carboxyphosphate + ammonium -> carbamate + phosphate + 2 H+  (CCO-CYTOSOL)
   Genes: SYNPCC7942_2122 and SYNPCC7942_0711

3. ATP:carbamate phosphotransferase, EC 2.7.2.-
   carbamate + ATP -> carbamoyl phosphate + ADP  (CCO-CYTOSOL)
   Genes: SYNPCC7942_2122 and SYNPCC7942_0711

Genes: SYNPCC7942_2122, SYNPCC7942_0711

Subsystem: PWY-4984, PWY-5686, PWY0-162, ARGSYNBSUB-PWY